One subsystem of AGORA2 Ralstonia pickettii 12D, a genome-scale metabolic model of Ralstonia pickettii 12D, version 2.01: 21 reactions and 31 genes.

reaction | equation | compartment | EC | gene rule | PMID
5-deoxyadenosine nuclosidase | 5-Deoxyadenosine + Water -> 5-deoxyribose + Adenine | cytosol | - | - | -
acetylornithine transaminase | N(2)-acetyl-L-ornithine + 2-Oxoglutarate <-> 2-acetamido-5-oxopentanoate + L-glutamate | cytosol | 2.6.1.11 | RPIC12D_RS11600 | -
glutamate 5-kinase | ATP + L-glutamate -> ADP + L-Glutamate 5-phosphate | cytosol | 2.7.2.11 | RPIC12D_RS13290 | -
Glutamate-5-semialdehyde dehydrogenase, reversible | L-Glutamate 5-phosphate + proton + Nicotinamide adenine dinucleotide phosphate - reduced <-> L-Glutamate 5-semialdehyde + Nicotinamide adenine dinucleotide phosphate + hydrogenphosphate | cytosol | 1.2.1.41 | RPIC12D_RS12870 | -
ornithine transacetylase | N(2)-acetyl-L-ornithine + L-glutamate <-> N-acetyl-L-glutamate(2-) + Ornithine | cytosol | 2.3.1.35 | RPIC12D_RS13570 | -
acetylglutamate kinase | N-acetyl-L-glutamate(2-) + ATP -> N-acetyl-L-gamma-glutamyl phosphate(3-) + ADP | cytosol | 2.7.2.8 | RPIC12D_RS17025 | -
ornithine transaminase | 2-Oxoglutarate + Ornithine -> L-Glutamate 5-semialdehyde + L-glutamate | cytosol | 2.6.1.13 | RPIC12D_RS00245 | -
Adenosylmethionine Decarboxylase | S-Adenosyl-L-methionine + proton -> S-Adenosylmethioninamine + Carbon dioxide | cytosol | 4.1.1.50 | RPIC12D_RS21145 | -
allophanate hydrolase | Allophanate + Water + 3 proton -> 2 Carbon dioxide + 2 Ammonium | cytosol | 3.5.1.54 | RPIC12D_RS09950 and RPIC12D_RS09955 | -
arginine decarboxylase | L-arginine + proton -> agmatinium(2+) + Carbon dioxide | cytosol | 4.1.1.19 | RPIC12D_RS10930 | -
L-Erythro-4-Hydroxyglutamate:2-Oxoglutarate Aminotransferase | 2-Oxoglutarate + erythro-4-hydroxy-L-glutamate(1-) -> 4-hydroxy-2-oxoglutarate(2-) + L-glutamate | cytosol | 2.6.1.1 | RPIC12D_RS06340 or RPIC12D_RS18170 or RPIC12D_RS16485 or RPIC12D_RS02565 or RPIC12D_RS04590 or RPIC12D_RS09270 or RPIC12D_RS21865 or RPIC12D_RS03510 | -
2-dehydro-3-deoxy-phosphogluconate aldolase | 4-hydroxy-2-oxoglutarate(2-) <-> glyoxylate + Pyruvate | cytosol | 4.1.2.14 | RPIC12D_RS21465 and RPIC12D_RS21465 | -
methylthioadenosine nucleosidase | 5-Methylthioadenosine + Water -> 5-Methylthio-D-ribose + Adenine | cytosol | 3.2.2.16 | RPIC12D_RS20000 and RPIC12D_RS20000 | -
L-ProlineNADP+ 5-oxidoreductase | Nicotinamide adenine dinucleotide phosphate + L-proline <-> 1-Pyrroline-5-carboxylate + 2 proton + Nicotinamide adenine dinucleotide phosphate - reduced | cytosol | 1.5.1.2 | RPIC12D_RS12560 | -
L-Proline,2-oxoglutarate:oxygen oxidoreductase (4-hydroxylating) | 2-Oxoglutarate + O2 + L-proline -> trans-4-hydroxy-L-proline + Carbon dioxide + Succinate | cytosol | 1.14.11.2 | RPIC12D_RS13265 | -
Proline dehydrogenase (trans-4-Hydroxy-L-proline) | trans-4-hydroxy-L-proline + Flavin adenine dinucleotide oxidized <-> L-1-Pyrroline-3-hydroxy-5-carboxylate + Flavin adenine dinucleotide reduced + proton | cytosol | 1.5.99.8 | RPIC12D_RS15895 | -
L-ProlineNAD+ 5-Oxidoreductase | Nicotinamide adenine dinucleotide + L-proline -> 1-Pyrroline-5-carboxylate + 2 proton + Nicotinamide adenine dinucleotide - reduced | cytosol | 1.5.1.2, 1.5.99.8 | RPIC12D_RS12560 | -
Proline Dehydrogenase | Flavin adenine dinucleotide oxidized + L-proline -> 1-Pyrroline-5-carboxylate + Flavin adenine dinucleotide reduced + proton | cytosol | 1.5.-.-, 1.5.99.8 | RPIC12D_RS15895 | -
Spermidine acetyltransferase | Acetyl-CoA + Spermidine -> N(1)-acetylspermidinium(2+) + Coenzyme A + proton | cytosol | 2.3.1.57 | RPIC12D_RS21825 | -
Spermidine acetyltransferase (N8) | Acetyl-CoA + Spermidine -> Coenzyme A + proton + N(8)-acetylspermidinium(2+) | cytosol | 2.3.1.57, 2.6.1.29 | RPIC12D_RS21825 | -
urease | Water + 2 proton + Urea -> Carbon dioxide + 2 Ammonium | cytosol | 3.5.1.5 | (RPIC12D_RS09385 and RPIC12D_RS09370 and RPIC12D_RS09375) or (RPIC12D_RS09360 and RPIC12D_RS09355 and RPIC12D_RS09350 and RPIC12D_RS09390) | -

Genes: RPIC12D_RS17025, RPIC12D_RS11600, RPIC12D_RS21145, RPIC12D_RS09950, RPIC12D_RS09955, RPIC12D_RS10930, RPIC12D_RS21465, RPIC12D_RS06340, RPIC12D_RS18170, RPIC12D_RS16485, RPIC12D_RS02565, RPIC12D_RS04590, RPIC12D_RS09270, RPIC12D_RS21865, RPIC12D_RS03510, RPIC12D_RS12870, RPIC12D_RS13290, RPIC12D_RS20000, RPIC12D_RS00245, RPIC12D_RS13570, RPIC12D_RS12560, RPIC12D_RS13265, RPIC12D_RS15895, RPIC12D_RS21825, RPIC12D_RS09385, RPIC12D_RS09370, RPIC12D_RS09375, RPIC12D_RS09360, RPIC12D_RS09355, RPIC12D_RS09350, RPIC12D_RS09390

Subsystem: Arginine and proline metabolism